AGORA 1.03 Brevundimonas bacteroides DSM 4726: Vitamin B2 metabolism
Organism: Brevundimonas bacteroides DSM 4726
12 reactions and 10 genes.

reaction | equation | compartment | EC | gene rule | PMID
3,4-Dihydroxy-2-butanone-4-phosphate synthase | D-ribulose 5-phosphate(2-) => 3,4-dihydroxy-2-butanone 4-phosphate + Formate + proton | cytosol | 4.1.99.12 | g.240103.CDS.1587 and g.240103.CDS.1587 | -
riboflavin synthase | 4-(1-D-Ribitylamino)-5-aminouracil + 3,4-dihydroxy-2-butanone 4-phosphate => 6,7-Dimethyl-8-(1-D-ribityl)lumazine + 2 Water + hydrogenphosphate | cytosol | 2.5.1.78, 2.5.1.9 | g.240103.CDS.1310 | -
riboflavin synthase | 2 6,7-Dimethyl-8-(1-D-ribityl)lumazine => 4-(1-D-Ribitylamino)-5-aminouracil + Riboflavin | cytosol | 2.5.1.9 | g.240103.CDS.1815 | -
flavin reductase (NAD) | proton + Nicotinamide adenine dinucleotide - reduced + Riboflavin => Nicotinamide adenine dinucleotide + Reduced riboflavin | cytosol | 1.5.1.36, 1.5.1.41 | g.240103.CDS.2962 or g.240103.CDS.1574 | -
Riboflavin Kinase | ATP + Riboflavin => ADP + FMN + proton | cytosol | 2.7.1.26 | g.240103.CDS.688 and g.240103.CDS.688 | -
FMN Adenylyltransferase | ATP + FMN + proton => Flavin adenine dinucleotide oxidized + Diphosphate | cytosol | 2.7.7.2 | g.240103.CDS.688 and g.240103.CDS.688 | -
Ferroxidase | 4 Fe2+ + 4 proton + O2 => 4 Fe3+ + 2 Water | cytosol | 1.16.3.1 | g.240103.CDS.2036 | -
GTP cyclohydrolase II | GTP + 3 Water => 2,5-Diamino-6-hydroxy-4-(5-phosphoribosylamino)-pyrimidine + Formate + 2 proton + Diphosphate | cytosol | - | g.240103.CDS.1587 | -
diaminohydroxyphosphoribosylaminopyrimidine deaminase | 2,5-Diamino-6-hydroxy-4-(5-phosphoribosylamino)-pyrimidine + Water + proton => 5-Amino-6-(5-phosphoribosylamino)uracil + Ammonium | cytosol | - | (g.240103.CDS.1066 or g.240103.CDS.502) and (g.240103.CDS.1066 or g.240103.CDS.502) | -
5-amino-6-(5-phosphoribosylamino)uracil reductase | 5-Amino-6-(5-phosphoribosylamino)uracil + proton + Nicotinamide adenine dinucleotide phosphate - reduced => 5-Amino-6-(5-phosphoribitylamino)uracil + Nicotinamide adenine dinucleotide phosphate | cytosol | 1.1.1.193 | (g.240103.CDS.1066 or g.240103.CDS.502) or (g.240103.CDS.1066 or g.240103.CDS.502) | -
pyrimidine phosphatase | 5-Amino-6-(5-phosphoribitylamino)uracil + Water => 4-(1-D-Ribitylamino)-5-aminouracil + hydrogenphosphate | cytosol | 3.1.3.-, 3.1.3.104 | unknown gene | -
GTP diphosphokinase | ATP + GTP => AMP + Guanosine 3-diphosphate 5-triphosphate + proton | cytosol | 2.7.6.5 | g.240103.CDS.1414 | -

Genes: g.240103.CDS.1066, g.240103.CDS.502, g.240103.CDS.1587, g.240103.CDS.2036, g.240103.CDS.2962, g.240103.CDS.1574, g.240103.CDS.688, g.240103.CDS.1414, g.240103.CDS.1310, g.240103.CDS.1815